Staphylococcus_aureus_subsp._aureus_Mu50_SEED_model (yw595/SEED): Reactions with no subsystem (part 2 of 3)
Organism: Staphylococcus aureus subsp. aureus Mu50
362 reactions and 236 genes.

116. glycerol-3-phosphate acyltransferase (C16:1), EC 2.3.1.15
   Glycerol-3-phosphate + Hexadecenoyl-ACP => ACP + 1-hexadec-9-enoyl-sn-glycerol 3-phosphate  (cytosol)
   Genes: peg.1229 and peg.1353

117. 1-hexadec-7-enoyl-sn-glycerol 3-phosphate O-acyltransferase (n-C16:1), EC 2.3.1.51
   Hexadecenoyl-ACP + 1-hexadec-9-enoyl-sn-glycerol 3-phosphate => ACP + 1,2-dihexadec-9-enoyl-sn-glycerol 3-phosphate  (cytosol)
   Genes: peg.1727

118. diacylglycerol kinase (n-C16:1), EC 2.7.1.107
   ATP + 1,2-Diacyl-sn-glycerol dihexadec-9-enoyl <=> ADP + 1,2-dihexadec-9-enoyl-sn-glycerol 3-phosphate  (cytosol)
   Genes: peg.1569

119. CDP-diacylglycerol synthetase (n-C16:1), EC 2.7.7.41
   CTP + 1,2-dihexadec-9-enoyl-sn-glycerol 3-phosphate <=> PPi + CDP-1,2-dihexadec-9-enoylglycerol  (cytosol)
   Genes: peg.1261

120. Lysophospholipase L2 (2-acylglycerophosphotidate, n-C16:1), EC 3.1.1.5
   H2O + 2-hexadec-9-enoyl-sn-glycerol 3-phosphate <=> H+ + Glycerol-3-phosphate + hexadecenoate  (cytosol)
   Genes: (peg.1303) or (peg.1765)

121. glycerol-3-phosphate dehydrogenase (menaquinone-8), EC 1.1.99.5
   Glycerol-3-phosphate + Menaquinone 8 => Glycerone-phosphate + Menaquinol 8  (cytosol)
   Genes: peg.1302

122. Glycerone phosphate phosphohydrolase (alkaline optimum), EC 3.1.3.1
   H2O + Glycerone-phosphate => Phosphate + H+ + Glycerone  (cytosol)
   Genes: peg.2627

123. fumarate reductase, EC 1.3.99.1
   Fumarate + Menaquinol 8 <=> Succinate + Menaquinone 8  (cytosol)
   Genes: peg.1147 and peg.1148 and peg.1149 and peg.1150

124. O-Succinyl-L-homoserine succinate-lyase (adding cysteine), EC 4.2.99.9
   Succinate + Cystathionine <=> L-Cysteine + O-Succinyl-L-homoserine  (cytosol)
   Genes: peg.359

125. Gly-Cys aminopeptidase, EC 3.4.11.2
   H2O + Gly-Cys <=> Glycine + L-Cysteine  (cytosol)
   Genes: (peg.1888) or (peg.1529 and peg.1530) or (peg.942)

126. Gly-Phe aminopeptidase, EC 3.4.11.2
   H2O + Gly-Phe <=> Glycine + L-Phenylalanine  (cytosol)
   Genes: (peg.1888) or (peg.1529 and peg.1530) or (peg.942)

127. aminopeptidase, EC 3.4.13.18
   H2O + gly-asp-L <=> Glycine + L-Aspartate  (cytosol)
   Genes: (peg.1888) or (peg.1529 and peg.1530) or (peg.942)

128. aminopeptidase
   H2O + gly-glu-L <=> L-Glutamate + Glycine  (cytosol)
   Genes: (peg.1888) or (peg.1529 and peg.1530) or (peg.942)

129. aminopeptidase
   H2O + ala-L-glu-L <=> L-Glutamate + L-Alanine  (cytosol)
   Genes: (peg.1888) or (peg.1529 and peg.1530) or (peg.942)

130. (5-Glutamyl)-peptide:amino-acid 5-glutamyltransferase, EC 2.3.2.2
   L-Glutamate + H+ + L-3-Cyanoalanine => H2O + CO2 + gamma-Glutamyl-3-aminopropiononitrile  (cytosol)
   Genes: peg.209

131. 4-Hydroxy-L-glutamate:2-oxoglutarate aminotransferase, EC 2.6.1.23
   2-Oxoglutarate + 4-Hydroxy-L-glutamate <=> L-Glutamate + 4-Hydroxy-2-oxoglutarate  (cytosol)
   Genes: (peg.1936) or (peg.108)

132. 10-Formyltetrahydrofolate:L-glutamate ligase (ADP-forming), EC 6.3.2.12
   ATP + L-Glutamate + 10-Formyltetrahydrofolate => ADP + Phosphate + H+ + 10-Formyl-THF-L-glutamate  (cytosol)
   Genes: peg.1662

133. aminopeptidase
   H2O + H+ + met-L-ala-L <=> L-Alanine + L-Methionine  (cytosol)
   Genes: (peg.1888) or (peg.1529 and peg.1530) or (peg.942)

134. aminopeptidase
   H2O + ala-L-Thr-L <=> L-Alanine + L-Threonine  (cytosol)
   Genes: (peg.1888) or (peg.1529 and peg.1530) or (peg.942)

135. aminopeptidase, EC 3.4.13.18
   H2O + Ala-His <=> L-Alanine + L-Histidine  (cytosol)
   Genes: (peg.1888) or (peg.1529 and peg.1530) or (peg.942)

136. aminopeptidase, EC 3.4.13.18
   H2O + Ala-Gln <=> L-Alanine + L-Glutamine  (cytosol)
   Genes: (peg.1888) or (peg.1529 and peg.1530) or (peg.942)

137. aminopeptidase, EC 3.4.13.18
   H2O + Ala-Leu <=> L-Alanine + L-Leucine  (cytosol)
   Genes: (peg.1888) or (peg.1529 and peg.1530) or (peg.942)

138. aminopeptidase, EC 3.4.13.18
   H2O + L-alanylglycine <=> Glycine + L-Alanine  (cytosol)
   Genes: (peg.1888) or (peg.1529 and peg.1530) or (peg.942)

139. aminopeptidase
   H2O + gly-asn-L <=> Glycine + L-Asparagine  (cytosol)
   Genes: (peg.1888) or (peg.1529 and peg.1530) or (peg.942)

140. Gly-Try aminopeptidase, EC 3.4.11.2
   H2O + Gly-Tyr <=> Glycine + L-Tyrosine  (cytosol)
   Genes: (peg.1888) or (peg.1529 and peg.1530) or (peg.942)

141. aldehyde dehydrogenase (aminoacetaldehyde, NAD)
   H2O + NAD + Aminoacetaldehyde <=> NADH + Glycine + 2 H+  (cytosol)
   Genes: (peg.2122) or (peg.1920)

142. Gly-Leu aminopeptidase, EC 3.4.11.2
   H2O + Gly-Leu <=> Glycine + L-Leucine  (cytosol)
   Genes: (peg.1888) or (peg.1529 and peg.1530) or (peg.942)

143. aminopeptidase, EC 3.4.13.18
   H2O + Gly-Met <=> Glycine + L-Methionine  (cytosol)
   Genes: (peg.1888) or (peg.1529 and peg.1530) or (peg.942)

144. aminopeptidase, EC 3.4.13.18
   H2O + Gly-Gln <=> Glycine + L-Glutamine  (cytosol)
   Genes: (peg.1888) or (peg.1529 and peg.1530) or (peg.942)

145. thiazole phosphate synthesis
   ATP + L-Tyrosine + L-Cysteine + 1-deoxy-D-xylulose5-phosphate => H2O + CO2 + PPi + AMP + L-Alanine + 4-Methyl-5--2-phosphoethyl-thiazole + 4-Hydroxy-benzylalcohol  (cytosol)
   Genes: (peg.1622 and peg.1715) or (peg.1715 and peg.1716)

146. aminopeptidase, EC 3.4.13.18
   H2O + ala-L-asp-L <=> L-Alanine + L-Aspartate  (cytosol)
   Genes: (peg.1888) or (peg.1529 and peg.1530) or (peg.942)

147. cysteine synthase (Thiosulfate), EC 4.2.99.8
   H2S2O3 + O-Acetyl-L-serine + trdrd <=> Acetate + Sulfite + L-Cysteine + trdox  (cytosol)
   Genes: peg.513

148. peptide-methionine:thioredoxin-disulfide S-oxidoreductase, EC 1.8.4.12
   H2O + trdox + Peptide-L-methionine <=> trdrd + Peptide-L-methionine (R)-S-oxide  (cytosol)
   Genes: peg.1423

149. hydrogen peroxide reductase (thioredoxin), EC 1.11.1.-
   H2O2 + trdrd => 2 H2O + trdox  (cytosol)
   Genes: (peg.1145) or (peg.831 and peg.836) or (peg.1929) or (peg.2536)

150. fumarate reductase, EC 1.3.99.1
   Fumarate + 2-Demethylmenaquinol 8 <=> Succinate + 2-Demethylmenaquinone 8  (cytosol)
   Genes: peg.1147 and peg.1148 and peg.1149 and peg.1150

151. NADH dehydrogenase (demethylmenaquinone-8 & 0 protons), EC 1.6.5.2, 1.6.5.3
   NADH + H+ + 2-Demethylmenaquinone 8 => NAD + 2-Demethylmenaquinol 8  (cytosol)
   Genes: (peg.452) or (peg.938 and peg.941)

152. S-adenosylmethione:2-demethylmenaquinone methyltransferase
   S-Adenosyl-L-methionine + 2-Demethylmenaquinone 8 => S-Adenosyl-homocysteine + H+ + Menaquinone 8  (cytosol)
   Genes: peg.1471

153. Methyltransferase, EC 2.1.1.-
   S-Adenosyl-homocysteine + H+ + 5-Methyltetrahydropteroyltri-L-glutamate <=> S-Adenosyl-L-methionine + Tetrahydropteroyltri-L-glutamate  (cytosol)
   Genes: peg.356

154. Biotin synthase, EC 2.8.1.6
   S-Adenosyl-L-methionine + S + Dethiobiotin => L-Methionine + H+ + BIOT + 5'-Deoxyadenosine  (cytosol)
   Genes: peg.2425

155. NADH dehydrogenase (menaquinone-8 & 0 protons), EC 1.6.5.3
   NADH + H+ + Menaquinone 8 => NAD + Menaquinol 8  (cytosol)
   Genes: (peg.452) or (peg.938 and peg.941)

156. Malate dehydrogenase (menaquinone 8 as acceptor), EC 1.1.99.16
   L-Malate + Menaquinone 8 => Oxaloacetate + Menaquinol 8  (cytosol)
   Genes: (peg.2365) or (peg.2607)

157. L-Lactate dehydrogenase (menaquinone), EC 1.1.2.3
   L-Lactate + Menaquinone 8 => Pyruvate + Menaquinol 8  (cytosol)
   Genes: (peg.241) or (peg.2602)

158. L-Lactate dehydrogenase (ubiquinone), EC 1.1.2.3
   L-Lactate + Ubiquinone-8 <=> Pyruvate + Ubiquinol-8  (cytosol)
   Genes: (peg.241) or (peg.2602)

159. 2-Acetolactate pyruvate-lyase (carboxylating), EC 2.2.1.6
   TPP + ALCTT <=> Pyruvate + 2-Hydroxyethyl-ThPP  (cytosol)
   Genes: (peg.2207) or (peg.2054 and peg.2055)

160. (S)-2-Aceto-2-hydroxybutanoate pyruvate-lyase (carboxylating), EC 2.2.1.6
   2-Oxobutyrate + 2-Hydroxyethyl-ThPP <=> TPP + 2-Aceto-2-hydroxybutanoate  (cytosol)
   Genes: peg.2054 and peg.2055

161. dihydroorotic acid (menaquinone-8), EC 1.3.3.1
   S-Dihydroorotate + Menaquinone 8 => Orotate + Menaquinol 8  (cytosol)
   Genes: peg.2589

162. Lysophospholipase L1 (2-acylglycerophosphotidate, n-C18:1) (periplasm), EC 3.1.1.5
   H2O + 1-octadec-11-enoyl-sn-glycerol 3-phosphate <=> H+ + Glycerol-3-phosphate + octadecenoate  (cytosol)
   Genes: (peg.1303) or (peg.1765)

163. glycerol-3-phosphate acyltransferase (C18:1), EC 2.3.1.15
   Glycerol-3-phosphate + Octadecenoyl-ACP => ACP + 1-octadec-11-enoyl-sn-glycerol 3-phosphate  (cytosol)
   Genes: peg.1229 and peg.1353

164. 1-octadec-7-enoyl-sn-glycerol 3-phosphate O-acyltransferase (n-C18:1), EC 2.3.1.51
   Octadecenoyl-ACP + 1-octadec-11-enoyl-sn-glycerol 3-phosphate => ACP + 1,2-dioctadec-11-enoyl-sn-glycerol 3-phosphate  (cytosol)
   Genes: peg.1727

165. CDP-diacylglycerol synthetase (n-C18:1), EC 2.7.7.41
   CTP + 1,2-dioctadec-11-enoyl-sn-glycerol 3-phosphate <=> PPi + CDP-1,2-dioctadec-11-enoylglycerol  (cytosol)
   Genes: peg.1261

166. diacylglycerol kinase (n-C18:1), EC 2.7.1.107
   ATP + 1,2-Diacyl-sn-glycerol dioctadec-11-enoyl <=> ADP + 1,2-dioctadec-11-enoyl-sn-glycerol 3-phosphate  (cytosol)
   Genes: peg.1569

167. Lysophospholipase L1 (2-acylglycerophosphoglycerol, n-C18:1) (periplasm), EC 3.1.1.5
   H2O + 1-Acyl-sn-glycero-3-phosphoglycerol octadec-11-enoyl <=> H+ + Glycerophosphoglycerol + octadecenoate  (cytosol)
   Genes: (peg.1303) or (peg.1765)

168. Lysophospholipase L1 (2-acylglycerophosphoglycerol, n-C16:1) (periplasm), EC 3.1.1.5
   H2O + 1-Acyl-sn-glycero-3-phosphoglycerol hexadec-9-enoyl <=> H+ + Glycerophosphoglycerol + hexadecenoate  (cytosol)
   Genes: (peg.1303) or (peg.1765)

169. Lysophospholipase L2 (2-acylglycerophosphoglycerol, n-C12:0), EC 3.1.1.5
   H2O + 2-Acyl-sn-glycero-3-phosphoglycerol dodecanoyl <=> H+ + ddca + Glycerophosphoglycerol  (cytosol)
   Genes: (peg.1303) or (peg.1765)

170. Lysophospholipase L2 (2-acylglycerophosphoethanolamine, n-C12:0), EC 3.1.1.5
   H2O + 2-Acyl-sn-glycero-3-phosphoethanolamine dodecanoyl <=> H+ + Glycerophosphoethanolamine + ddca  (cytosol)
   Genes: (peg.1303) or (peg.1765)

171. Lysophospholipase L2 (2-acylglycerophosphoethanolamine, n-C16:0), EC 3.1.1.5
   H2O + 2-Acyl-sn-glycero-3-phosphoethanolamine (n-C16:0) <=> H+ + Palmitate + Glycerophosphoethanolamine  (cytosol)
   Genes: (peg.1303) or (peg.1765)

172. Lysophospholipase L2 (2-acylglycerophosphoglycerol, n-C16:0), EC 3.1.1.5
   H2O + 2-Acyl-sn-glycero-3-phosphoglycerol hexadecanoyl <=> H+ + Palmitate + Glycerophosphoglycerol  (cytosol)
   Genes: (peg.1303) or (peg.1765)

173. Lysophospholipase L2 (2-acylglycerophosphoglycerol, n-C16:1), EC 3.1.1.5
   H2O + 2-Acyl-sn-glycero-3-phosphoglycerol hexadec-9-enoyl <=> H+ + Glycerophosphoglycerol + hexadecenoate  (cytosol)
   Genes: (peg.1303) or (peg.1765)

174. Lysophospholipase L2 (2-acylglycerophosphoglycerol, n-C14:1), EC 3.1.1.5
   H2O + 2-Acyl-sn-glycero-3-phosphoglycerol tetradec-7-enoyl <=> H+ + Glycerophosphoglycerol + tetradecenoate  (cytosol)
   Genes: (peg.1303) or (peg.1765)

175. Lysophospholipase L1 (2-acylglycerophosphoglycerol, n-C14:1) (periplasm), EC 3.1.1.5
   H2O + 1-Acyl-sn-glycero-3-phosphoglycerol tetradec-7-enoyl <=> H+ + Glycerophosphoglycerol + tetradecenoate  (cytosol)
   Genes: (peg.1303) or (peg.1765)

176. Lysophospholipase L1 (2-acylglycerophosphoglycerol, n-C14:0) (periplasm), EC 3.1.1.5
   H2O + 1-Acyl-sn-glycero-3-phosphoglycerol tetradecanoyl <=> H+ + Glycerophosphoglycerol + Myristic acid  (cytosol)
   Genes: (peg.1303) or (peg.1765)

177. Lysophospholipase L1 (2-acylglycerophosphoglycerol, n-C18:0) (periplasm), EC 3.1.1.5
   H2O + 1-Acyl-sn-glycero-3-phosphoglycerol octadecanoyl <=> H+ + ocdca + Glycerophosphoglycerol  (cytosol)
   Genes: (peg.1303) or (peg.1765)

178. Lysophospholipase L2 (2-acylglycerophosphoethanolamine, n-C18:0), EC 3.1.1.5
   H2O + 2-Acyl-sn-glycero-3-phosphoethanolamine (n-C18:0) <=> H+ + Glycerophosphoethanolamine + ocdca  (cytosol)
   Genes: (peg.1303) or (peg.1765)

179. Lysophospholipase L1 (2-acylglycerophosphoethanolamine, n-C14:0) (periplasm), EC 3.1.1.5
   H2O + 1-Acyl-sn-glycero-3-phosphoethanolamine tetradecanoyl <=> H+ + Glycerophosphoethanolamine + Myristic acid  (cytosol)
   Genes: (peg.1303) or (peg.1765)

180. Lysophospholipase L2 (2-acylglycerophosphoethanolamine, n-C14:0), EC 3.1.1.5
   H2O + 2-Acyl-sn-glycero-3-phosphoethanolamine tetradecanoyl <=> H+ + Glycerophosphoethanolamine + Myristic acid  (cytosol)
   Genes: (peg.1303) or (peg.1765)

181. Lysophospholipase L2 (2-acylglycerophosphoglycerol, n-C14:0), EC 3.1.1.5
   H2O + 2-Acyl-sn-glycero-3-phosphoglycerol tetradecanoyl <=> H+ + Glycerophosphoglycerol + Myristic acid  (cytosol)
   Genes: (peg.1303) or (peg.1765)

182. Lysophospholipase L2 (2-acylglycerophosphoglycerol, n-C18:0), EC 3.1.1.5
   H2O + 2-Acyl-sn-glycero-3-phosphoglycerol octadecanoyl <=> H+ + ocdca + Glycerophosphoglycerol  (cytosol)
   Genes: (peg.1303) or (peg.1765)

183. fatty-acid--CoA ligase (hexadecenoate), peroxisomal, EC 6.2.1.3
   ATP + CoA + H+ + hexadecenoate => PPi + AMP + Hexadecenoyl-CoA  (cytosol)
   Genes: (peg.575) or (peg.234)

184. fatty-acid--CoA ligase (octadecenoate), EC 6.2.1.3
   ATP + CoA + H+ + octadecenoate => PPi + AMP + Octadecenoyl-CoA  (cytosol)
   Genes: (peg.575) or (peg.234)

185. 1-tetradecanoyl-sn-glycerol 3-phosphate O-acyltransferase (n-C14:0), EC 2.3.1.51
   Myristoyl-ACP + 1-tetradecanoyl-sn-glycerol 3-phosphate => ACP + 1,2-ditetradecanoyl-sn-glycerol 3-phosphate  (cytosol)
   Genes: peg.1727

186. 4-methyl-3-oxo-hexanoyl-ACP:NADP+ oxidoreductase, EC 1.1.1.0
   NADPH + H+ + 4-methyl-3-oxo-hexanoyl-ACP <=> NADP + 4-methyl-3-hydroxy-hexanoyl-ACP  (cytosol)
   Genes: peg.1231

187. 4-methyl-3-hydroxy-hexanoyl-ACP hydro-lyase, EC 4.2.1.0
   4-methyl-3-hydroxy-hexanoyl-ACP <=> H2O + 4-methyl-trans-hex-2-enoyl-ACP  (cytosol)
   Genes: peg.2098

188. 4-methyl-trans-hex-2-enoyl-ACP:NAD+ oxidoreductase (A-specific), EC 1.3.1.0
   NADH + H+ + 4-methyl-trans-hex-2-enoyl-ACP => NAD + 4-methyl-hexanoyl-ACP  (cytosol)
   Genes: peg.1011

189. 4-methyl-hexanoyl-ACP:malonyl-[acyl-carrier-protein] C-acyltransferase (decarboxylating), EC 2.3.1.0
   H+ + Malonyl-acyl-carrierprotein- + 4-methyl-hexanoyl-ACP => CO2 + ACP + 6-methyl-3-oxo-octanoyl-ACP  (cytosol)
   Genes: peg.983 and peg.984

190. 6-methyl-3-oxo-octanoyl-ACP:NADP+ oxidoreductase, EC 1.1.1.0
   NADPH + H+ + 6-methyl-3-oxo-octanoyl-ACP <=> NADP + 6-methyl-3-hydroxy-octanoyl-ACP  (cytosol)
   Genes: peg.1231

191. 6-methyl-3-hydroxy-octanoyl-ACP hydro-lyase, EC 4.2.1.0
   6-methyl-3-hydroxy-octanoyl-ACP <=> H2O + 6-methyl-trans-oct-2-enoyl-ACP  (cytosol)
   Genes: peg.2098

192. 6-methyl-trans-oct-2-enoyl-ACP:NAD+ oxidoreductase (A-specific), EC 1.3.1.0
   NADH + H+ + 6-methyl-trans-oct-2-enoyl-ACP => NAD + 6-methyl-octanoyl-ACP  (cytosol)
   Genes: peg.1011

193. 6-methyl-octanoyl-ACP:malonyl-[acyl-carrier-protein] C-acyltransferase (decarboxylating), EC 2.3.1.0
   H+ + Malonyl-acyl-carrierprotein- + 6-methyl-octanoyl-ACP => CO2 + ACP + 8-methyl-3-oxo-decanoyl-ACP  (cytosol)
   Genes: peg.983 and peg.984

194. 8-methyl-3-oxo-decanoyl-ACP:NADP+ oxidoreductase, EC 1.1.1.0
   NADPH + H+ + 8-methyl-3-oxo-decanoyl-ACP <=> NADP + 8-methyl-3-hydroxy-decanoyl-ACP  (cytosol)
   Genes: peg.1231

195. 8-methyl-3-hydroxy-decanoyl-ACP hydro-lyase, EC 4.2.1.0
   8-methyl-3-hydroxy-decanoyl-ACP <=> H2O + 8-methyl-trans-dec-2-enoyl-ACP  (cytosol)
   Genes: peg.2098

196. 8-methyl-trans-dec-2-enoyl-ACP:NAD+ oxidoreductase (A-specific), EC 1.3.1.0
   NADH + H+ + 8-methyl-trans-dec-2-enoyl-ACP => NAD + 8-methyl-decanoyl-ACP  (cytosol)
   Genes: peg.1011

197. 8-methyl-decanoyl-ACP:malonyl-[acyl-carrier-protein] C-acyltransferase (decarboxylating), EC 2.3.1.0
   H+ + Malonyl-acyl-carrierprotein- + 8-methyl-decanoyl-ACP => CO2 + ACP + 10-methyl-3-oxo-dodecanoyl-ACP  (cytosol)
   Genes: peg.983 and peg.984

198. 10-methyl-3-oxo-dodecanoyl-ACP:NADP+ oxidoreductase, EC 1.1.1.0
   NADPH + H+ + 10-methyl-3-oxo-dodecanoyl-ACP <=> NADP + 10-methyl-3-hydroxy-dodecanoyl-ACP  (cytosol)
   Genes: peg.1231

199. 10-methyl-3-hydroxy-dodecanoyl-ACP hydro-lyase, EC 4.2.1.0
   10-methyl-3-hydroxy-dodecanoyl-ACP <=> H2O + 10-methyl-trans-dodec-2-enoyl-ACP  (cytosol)
   Genes: peg.2098

200. 10-methyl-trans-dodec-2-enoyl-ACP:NAD+ oxidoreductase (A-specific), EC 1.3.1.0
   NADH + H+ + 10-methyl-trans-dodec-2-enoyl-ACP => NAD + 10-methyl-dodecanoyl-ACP  (cytosol)
   Genes: peg.1011

201. 10-methyl-dodecanoyl-ACP:malonyl-[acyl-carrier-protein] C-acyltransferase (decarboxylating), EC 2.3.1.0
   H+ + Malonyl-acyl-carrierprotein- + 10-methyl-dodecanoyl-ACP => CO2 + ACP + 12-methyl-3-oxo-tetra-decanoyl-ACP  (cytosol)
   Genes: peg.983 and peg.984

202. 12-methyl-3-oxo-tetra-decanoyl-ACP:NADP+ oxidoreductase, EC 1.1.1.0
   NADPH + H+ + 12-methyl-3-oxo-tetra-decanoyl-ACP <=> NADP + 12-methyl-3-hydroxy-tetra-decanoyl-ACP  (cytosol)
   Genes: peg.1231

203. 12-methyl-3-hydroxy-tetra-decanoyl-ACP hydro-lyase, EC 4.2.1.0
   12-methyl-3-hydroxy-tetra-decanoyl-ACP <=> H2O + 12-methyl-trans-tetra-dec-2-enoyl-ACP  (cytosol)
   Genes: peg.2098

204. 12-methyl-trans-tetra-dec-2-enoyl-ACP:NAD+ oxidoreductase (A-specific), EC 1.3.1.0
   NADH + H+ + 12-methyl-trans-tetra-dec-2-enoyl-ACP => NAD + 12-methyl-tetra-decanoyl-ACP  (cytosol)
   Genes: peg.1011

205. 12-methyl-tetra-decanoyl-ACP:malonyl-[acyl-carrier-protein] C-acyltransferase (decarboxylating), EC 2.3.1.0
   H+ + Malonyl-acyl-carrierprotein- + 12-methyl-tetra-decanoyl-ACP => CO2 + ACP + 14-methyl-3-oxo-hexa-decanoyl-ACP  (cytosol)
   Genes: peg.983 and peg.984

206. 14-methyl-3-oxo-hexa-decanoyl-ACP:NADP+ oxidoreductase, EC 1.1.1.0
   NADPH + H+ + 14-methyl-3-oxo-hexa-decanoyl-ACP <=> NADP + 14-methyl-3-hydroxy-hexa-decanoyl-ACP  (cytosol)
   Genes: peg.1231

207. 14-methyl-3-hydroxy-hexa-decanoyl-ACP hydro-lyase, EC 4.2.1.0
   14-methyl-3-hydroxy-hexa-decanoyl-ACP <=> H2O + 14-methyl-trans-hexa-dec-2-enoyl-ACP  (cytosol)
   Genes: peg.2098

208. 14-methyl-trans-hexa-dec-2-enoyl-ACP:NAD+ oxidoreductase (A-specific), EC 1.3.1.0
   NADH + H+ + 14-methyl-trans-hexa-dec-2-enoyl-ACP => NAD + 14-methyl-hexa-decanoyl-ACP  (cytosol)
   Genes: peg.1011

209. 5-methyl-3-oxo-hexanoyl-ACP:NADP+ oxidoreductase, EC 1.1.1.0
   NADPH + H+ + 5-methyl-3-oxo-hexanoyl-ACP <=> NADP + 5-methyl-3-hydroxy-hexanoyl-ACP  (cytosol)
   Genes: peg.1231

210. 5-methyl-3-hydroxy-hexanoyl-ACP hydro-lyase, EC 4.2.1.0
   5-methyl-3-hydroxy-hexanoyl-ACP <=> H2O + 5-methyl-trans-hex-2-enoyl-ACP  (cytosol)
   Genes: peg.2098

211. 5-methyl-trans-hex-2-enoyl-ACP:NAD+ oxidoreductase (A-specific), EC 1.3.1.0
   NADH + H+ + 5-methyl-trans-hex-2-enoyl-ACP => NAD + 5-methyl-hexanoyl-ACP  (cytosol)
   Genes: peg.1011

212. 5-methyl-hexanoyl-ACP:malonyl-[acyl-carrier-protein] C-acyltransferase (decarboxylating), EC 2.3.1.0
   H+ + Malonyl-acyl-carrierprotein- + 5-methyl-hexanoyl-ACP => CO2 + ACP + 7-methyl-3-oxo-octanoyl-ACP  (cytosol)
   Genes: peg.983 and peg.984

213. 7-methyl-3-oxo-octanoyl-ACP:NADP+ oxidoreductase, EC 1.1.1.0
   NADPH + H+ + 7-methyl-3-oxo-octanoyl-ACP <=> NADP + 7-methyl-3-hydroxy-octanoyl-ACP  (cytosol)
   Genes: peg.1231

214. 7-methyl-3-hydroxy-octanoyl-ACP hydro-lyase, EC 4.2.1.0
   7-methyl-3-hydroxy-octanoyl-ACP <=> H2O + 7-methyl-trans-oct-2-enoyl-ACP  (cytosol)
   Genes: peg.2098

215. 7-methyl-trans-oct-2-enoyl-ACP:NAD+ oxidoreductase (A-specific), EC 1.3.1.0
   NADH + H+ + 7-methyl-trans-oct-2-enoyl-ACP => NAD + 7-methyl-octanoyl-ACP  (cytosol)
   Genes: peg.1011

216. 7-methyl-octanoyl-ACP:malonyl-[acyl-carrier-protein] C-acyltransferase (decarboxylating), EC 2.3.1.0
   H+ + Malonyl-acyl-carrierprotein- + 7-methyl-octanoyl-ACP => CO2 + ACP + 9-methyl-3-oxo-decanoyl-ACP  (cytosol)
   Genes: peg.983 and peg.984

217. 9-methyl-3-oxo-decanoyl-ACP:NADP+ oxidoreductase, EC 1.1.1.0
   NADPH + H+ + 9-methyl-3-oxo-decanoyl-ACP <=> NADP + 9-methyl-3-hydroxy-decanoyl-ACP  (cytosol)
   Genes: peg.1231

218. 9-methyl-3-hydroxy-decanoyl-ACP hydro-lyase, EC 4.2.1.0
   9-methyl-3-hydroxy-decanoyl-ACP <=> H2O + 9-methyl-trans-dec-2-enoyl-ACP  (cytosol)
   Genes: peg.2098

219. 9-methyl-trans-dec-2-enoyl-ACP:NAD+ oxidoreductase (A-specific), EC 1.3.1.0
   NADH + H+ + 9-methyl-trans-dec-2-enoyl-ACP => NAD + 9-methyl-decanoyl-ACP  (cytosol)
   Genes: peg.1011

220. 9-methyl-decanoyl-ACP:malonyl-[acyl-carrier-protein] C-acyltransferase (decarboxylating), EC 2.3.1.0
   H+ + Malonyl-acyl-carrierprotein- + 9-methyl-decanoyl-ACP => CO2 + ACP + 11-methyl-3-oxo-dodecanoyl-ACP  (cytosol)
   Genes: peg.983 and peg.984

221. 11-methyl-3-oxo-dodecanoyl-ACP:NADP+ oxidoreductase, EC 1.1.1.0
   NADPH + H+ + 11-methyl-3-oxo-dodecanoyl-ACP <=> NADP + 11-methyl-3-hydroxy-dodecanoyl-ACP  (cytosol)
   Genes: peg.1231

222. 11-methyl-3-hydroxy-dodecanoyl-ACP hydro-lyase, EC 4.2.1.0
   11-methyl-3-hydroxy-dodecanoyl-ACP <=> H2O + 11-methyl-trans-dodec-2-enoyl-ACP  (cytosol)
   Genes: peg.2098

223. 11-methyl-trans-dodec-2-enoyl-ACP:NAD+ oxidoreductase (A-specific), EC 1.3.1.0
   NADH + H+ + 11-methyl-trans-dodec-2-enoyl-ACP => NAD + 11-methyl-dodecanoyl-ACP  (cytosol)
   Genes: peg.1011

224. 11-methyl-dodecanoyl-ACP:malonyl-[acyl-carrier-protein] C-acyltransferase (decarboxylating), EC 2.3.1.0
   H+ + Malonyl-acyl-carrierprotein- + 11-methyl-dodecanoyl-ACP => CO2 + ACP + 13-methyl-3-oxo-tetra-decanoyl-ACP  (cytosol)
   Genes: peg.983 and peg.984

225. 13-methyl-3-oxo-tetra-decanoyl-ACP:NADP+ oxidoreductase, EC 1.1.1.0
   NADPH + H+ + 13-methyl-3-oxo-tetra-decanoyl-ACP <=> NADP + 13-methyl-3-hydroxy-tetra-decanoyl-ACP  (cytosol)
   Genes: peg.1231

226. 13-methyl-3-hydroxy-tetra-decanoyl-ACP hydro-lyase, EC 4.2.1.0
   13-methyl-3-hydroxy-tetra-decanoyl-ACP <=> H2O + 13-methyl-trans-tetra-dec-2-enoyl-ACP  (cytosol)
   Genes: peg.2098

227. 13-methyl-trans-tetra-dec-2-enoyl-ACP:NAD+ oxidoreductase (A-specific), EC 1.3.1.0
   NADH + H+ + 13-methyl-trans-tetra-dec-2-enoyl-ACP => NAD + 13-methyl-tetra-decanoyl-ACP  (cytosol)
   Genes: peg.1011

228. 13-methyl-tetra-decanoyl-ACP:malonyl-[acyl-carrier-protein] C-acyltransferase (decarboxylating), EC 2.3.1.0
   H+ + Malonyl-acyl-carrierprotein- + 13-methyl-tetra-decanoyl-ACP => CO2 + ACP + 15-methyl-3-oxo-hexa-decanoyl-ACP  (cytosol)
   Genes: peg.983 and peg.984

229. 15-methyl-3-oxo-hexa-decanoyl-ACP:NADP+ oxidoreductase, EC 1.1.1.0
   NADPH + H+ + 15-methyl-3-oxo-hexa-decanoyl-ACP <=> NADP + 15-methyl-3-hydroxy-hexa-decanoyl-ACP  (cytosol)
   Genes: peg.1231

230. 15-methyl-3-hydroxy-hexa-decanoyl-ACP hydro-lyase, EC 4.2.1.0
   15-methyl-3-hydroxy-hexa-decanoyl-ACP <=> H2O + 15-methyl-trans-hexa-dec-2-enoyl-ACP  (cytosol)
   Genes: peg.2098

231. 15-methyl-trans-hexa-dec-2-enoyl-ACP:NAD+ oxidoreductase (A-specific), EC 1.3.1.0
   NADH + H+ + 15-methyl-trans-hexa-dec-2-enoyl-ACP => NAD + 15-methyl-hexa-decanoyl-ACP  (cytosol)
   Genes: peg.1011

232. 4-methyl-3-oxo-pentanoyl-ACP:NADP+ oxidoreductase, EC 1.1.1.0
   NADPH + H+ + 4-methyl-3-oxo-pentanoyl-ACP <=> NADP + 4-methyl-3-hydroxy-pentanoyl-ACP  (cytosol)
   Genes: peg.1231

233. 4-methyl-3-hydroxy-pentanoyl-ACP hydro-lyase, EC 4.2.1.0
   4-methyl-3-hydroxy-pentanoyl-ACP <=> H2O + 4-methyl-trans-pent-2-enoyl-ACP  (cytosol)
   Genes: peg.2098

234. 4-methyl-trans-pent-2-enoyl-ACP:NAD+ oxidoreductase (A-specific), EC 1.3.1.0
   NADH + H+ + 4-methyl-trans-pent-2-enoyl-ACP => NAD + 4-methyl-pentanoyl-ACP  (cytosol)
   Genes: peg.1011

235. 4-methyl-pentanoyl-ACP:malonyl-[acyl-carrier-protein] C-acyltransferase (decarboxylating), EC 2.3.1.0
   H+ + Malonyl-acyl-carrierprotein- + 4-methyl-pentanoyl-ACP => CO2 + ACP + 6-methyl-3-oxo-heptanoyl-ACP  (cytosol)
   Genes: peg.983 and peg.984

236. 6-methyl-3-oxo-heptanoyl-ACP:NADP+ oxidoreductase, EC 1.1.1.0
   NADPH + H+ + 6-methyl-3-oxo-heptanoyl-ACP <=> NADP + 6-methyl-3-hydroxy-heptanoyl-ACP  (cytosol)
   Genes: peg.1231

237. 6-methyl-3-hydroxy-heptanoyl-ACP hydro-lyase, EC 4.2.1.0
   6-methyl-3-hydroxy-heptanoyl-ACP <=> H2O + 6-methyl-trans-hept-2-enoyl-ACP  (cytosol)
   Genes: peg.2098

238. 6-methyl-trans-hept-2-enoyl-ACP:NAD+ oxidoreductase (A-specific), EC 1.3.1.0
   NADH + H+ + 6-methyl-trans-hept-2-enoyl-ACP => NAD + 6-methyl-heptanoyl-ACP  (cytosol)
   Genes: peg.1011

239. 6-methyl-heptanoyl-ACP:malonyl-[acyl-carrier-protein] C-acyltransferase (decarboxylating), EC 2.3.1.0
   H+ + Malonyl-acyl-carrierprotein- + 6-methyl-heptanoyl-ACP => CO2 + ACP + 8-methyl-3-oxo-nonanoyl-ACP  (cytosol)
   Genes: peg.983 and peg.984

240. 8-methyl-3-oxo-nonanoyl-ACP:NADP+ oxidoreductase, EC 1.1.1.0
   NADPH + H+ + 8-methyl-3-oxo-nonanoyl-ACP <=> NADP + 8-methyl-3-hydroxy-nonanoyl-ACP  (cytosol)
   Genes: peg.1231

241. 8-methyl-3-hydroxy-nonanoyl-ACP hydro-lyase, EC 4.2.1.0
   8-methyl-3-hydroxy-nonanoyl-ACP <=> H2O + 8-methyl-trans-non-2-enoyl-ACP  (cytosol)
   Genes: peg.2098

242. 8-methyl-trans-non-2-enoyl-ACP:NAD+ oxidoreductase (A-specific), EC 1.3.1.0
   NADH + H+ + 8-methyl-trans-non-2-enoyl-ACP => NAD + 8-methyl-nonanoyl-ACP  (cytosol)
   Genes: peg.1011

243. 8-methyl-nonanoyl-ACP:malonyl-[acyl-carrier-protein] C-acyltransferase (decarboxylating), EC 2.3.1.0
   H+ + Malonyl-acyl-carrierprotein- + 8-methyl-nonanoyl-ACP => CO2 + ACP + 10-methyl-3-oxo-undecanoyl-ACP  (cytosol)
   Genes: peg.983 and peg.984

244. 10-methyl-3-oxo-undecanoyl-ACP:NADP+ oxidoreductase, EC 1.1.1.0
   NADPH + H+ + 10-methyl-3-oxo-undecanoyl-ACP <=> NADP + 10-methyl-3-hydroxy-undecanoyl-ACP  (cytosol)
   Genes: peg.1231

245. 10-methyl-3-hydroxy-undecanoyl-ACP hydro-lyase, EC 4.2.1.0
   10-methyl-3-hydroxy-undecanoyl-ACP <=> H2O + 10-methyl-trans-undec-2-enoyl-ACP  (cytosol)
   Genes: peg.2098

246. 10-methyl-trans-undec-2-enoyl-ACP:NAD+ oxidoreductase (A-specific), EC 1.3.1.0
   NADH + H+ + 10-methyl-trans-undec-2-enoyl-ACP => NAD + 10-methyl-undecanoyl-ACP  (cytosol)
   Genes: peg.1011

247. 10-methyl-undecanoyl-ACP:malonyl-[acyl-carrier-protein] C-acyltransferase (decarboxylating), EC 2.3.1.0
   H+ + Malonyl-acyl-carrierprotein- + 10-methyl-undecanoyl-ACP => CO2 + ACP + 12-methyl-3-oxo-tridecanoyl-ACP  (cytosol)
   Genes: peg.983 and peg.984

248. 12-methyl-3-oxo-tridecanoyl-ACP:NADP+ oxidoreductase, EC 1.1.1.0
   NADPH + H+ + 12-methyl-3-oxo-tridecanoyl-ACP <=> NADP + 12-methyl-3-hydroxy-tridecanoyl-ACP  (cytosol)
   Genes: peg.1231

249. 12-methyl-3-hydroxy-tridecanoyl-ACP hydro-lyase, EC 4.2.1.0
   12-methyl-3-hydroxy-tridecanoyl-ACP <=> H2O + 12-methyl-trans-tridec-2-enoyl-ACP  (cytosol)
   Genes: peg.2098

250. 12-methyl-trans-tridec-2-enoyl-ACP:NAD+ oxidoreductase (A-specific), EC 1.3.1.0
   NADH + H+ + 12-methyl-trans-tridec-2-enoyl-ACP => NAD + 12-methyl-tridecanoyl-ACP  (cytosol)
   Genes: peg.1011

251. 12-methyl-tridecanoyl-ACP:malonyl-[acyl-carrier-protein] C-acyltransferase (decarboxylating), EC 2.3.1.0
   H+ + Malonyl-acyl-carrierprotein- + 12-methyl-tridecanoyl-ACP => CO2 + ACP + 14-methyl-3-oxo-pentadecanoyl-ACP  (cytosol)
   Genes: peg.983 and peg.984

252. 14-methyl-3-oxo-pentadecanoyl-ACP:NADP+ oxidoreductase, EC 1.1.1.0
   NADPH + H+ + 14-methyl-3-oxo-pentadecanoyl-ACP <=> NADP + 14-methyl-3-hydroxy-pentadecanoyl-ACP  (cytosol)
   Genes: peg.1231